Gut microbiome atlas model msp_1490: Fructose and mannose metabolism
Organism: [Roseburia] sp. CAG:309 (metagenomic species pangenome msp_1490)
7 reactions.
The model file names no subsystems; reactions are grouped by the subsystem or pathway that their identifiers have in BiGG, VMH, KEGG or MetaCyc, so a group may be only a fragment of its pathway.

- NAD + Sorbitol <-> NADH + H+ + D-Fructose in the cytosol. D-Glucitol:NAD+ 2-oxidoreductase (EC 1.1.1.14, 1.1.1.15), no gene assigned.
- H+ + D-Fructose + Protein N-pros-phosphohistidine -> D-fructose-1-phosphate + Protein histidine in the cytosol. Protein-N(pai)-phosphohistidine:sugar N(pai)-phosphotransferase (EC 2.7.1.69), no gene assigned.
- H+ + D-Mannose + Protein N-pros-phosphohistidine -> D-mannose-6-phosphate + Protein histidine in the cytosol. Protein-N(pai)-phosphohistidine:sugar N(pai)-phosphotransferase (EC 2.7.1.69), no gene assigned.
- D-mannose-6-phosphate <-> D-Mannose1-phosphate in the cytosol. D-Mannose 6-phosphate 1,6-phosphomutase (EC 5.4.2.8), no gene assigned.
- GTP + D-Mannose1-phosphate <-> PPi + GDP-mannose in the cytosol. GTP:alpha-D-mannose-1-phosphate guanylyltransferase (EC 2.7.7.13), no gene assigned.
- NADH + H+ + GDP-4-dehydro-D-rhamnose -> NAD + GDP-D-rhamnose in the cytosol. GDP-6-deoxy-D-mannose:NAD+ 4-oxidoreductase (EC 1.1.1.187, 1.1.1.281), no gene assigned.
- NADP + GDP-D-rhamnose <-> NADPH + H+ + GDP-4-dehydro-D-rhamnose in the cytosol. GDP-6-deoxy-D-mannose:NADP+ 4-oxidoreductase (EC 1.1.1.187, 1.1.1.281), no gene assigned.